Pyruvate metabolism in Homo sapiens
Subsystem of RPMI_8226 (SysBioChalmers/EnzymeConstrained_humanModels), a genome-scale metabolic model of Homo sapiens. It holds 26 reactions and 26 genes.

reaction | equation | compartment | EC | gene rule | PMID
HMR_1568 | acetaldehyde + H2O + NAD+ -> acetate + 2 H+ + NADH | cytosol | 1.2.1.4, 1.2.1.5 | ALDH3B1 or ALDH1A3 | 11790142, 2060039, 2549038, 4387261, 8155713, 8328987
HMR_4087 | malate + NAD+ -> CO2 + NADH + pyruvate | mitochondria | 1.1.1.38, 1.1.1.39 | ME2 or ME3 | 15989682, 16171388, 4407365, 4778267, 7757881, 8106447
HMR_4143 | ATP + HCO3- + pyruvate -> ADP + H+ + OAA + Pi | mitochondria | 6.4.1.1 | PC | 12437512, 7918683
HMR_4103 | GTP + OAA -> CO2 + GDP + PEP | mitochondria | 4.1.1.32 | PCK2 | 11851336, 14505680, 728402, 8325643, 8645161
HMR_4280 | H+ + NADH + pyruvate <-> L-lactate + NAD+ | mitochondria | 1.1.1.27 | LDHB or LDHA or UEVLD | 12042361, 17045662, 7449128, 9927705, 18253497
HMR_4089 | malate + NADP+ -> CO2 + NADPH + pyruvate | cytosol | 1.1.1.38, 1.1.1.40 | ME1 | 15989682, 16171388, 1935931, 4407365, 4778267, 7757881, 8106447
HMR_4091 | malate + NADP+ -> CO2 + NADPH + pyruvate | mitochondria | 1.1.1.38, 1.1.1.40 | ME2 or ME3 | 15989682, 16171388, 1935931, 4407365, 4778267, 7757881, 8106447
HMR_4193 | CDP + H+ + PEP -> CTP + pyruvate | cytosol | 2.7.1.40 | PKM | 1009117, 7154942
HMR_8506 | H2O + lactaldehyde + NAD+ -> 2 H+ + L-lactate + NADH | mitochondria | 1.2.1.3 | ALDH3A2 or ALDH1B1 or ALDH9A1 | -
HMR_8511 | (R)-S-lactoylglutathione + H2O -> D-lactate + GSH + H+ | mitochondria | 3.1.2.6 | HAGH or HAGHL | -
HMR_8516 | DHAP -> methylglyoxal + Pi | cytosol | - | AUH | -
HMR_3853 | GSH + methylglyoxal -> (R)-S-lactoylglutathione | cytosol | 4.4.1.5 | GLO1 or GLOD4 | -
HMR_3857 | (R)-S-lactoylglutathione + H2O -> D-lactate + GSH + H+ | cytosol | 3.1.2.6 | HAGH or HAGHL | -
(R)-Lactate:Ferricytochrome-C 2-Oxidoreductase | D-lactate [cytosol] + 2 ferricytochrome C [mitochondria] -> 2 ferrocytochrome C [mitochondria] + 2 H+ [cytosol] + pyruvate [cytosol] | several | 1.1.2.4 | CYB5D1 | -
HMR_8502 | (R)-S-lactoylglutathione + H+ + NADH <-> D-lactaldehyde + GSH + NAD+ | cytosol | 1.1.1.1 | ADH5 | -
HMR_8504 | D-lactaldehyde + H2O + NAD+ -> D-lactate + 2 H+ + NADH | cytosol | 1.2.1.3 | ALDH3A2 or ALDH1B1 or ALDH9A1 | -
HMR_8509 | D-lactaldehyde + H+ + NADPH -> NADP+ + propane-1,2-diol | cytosol | 1.1.1.21, 1.1.1.2 | AKR7A2 or AKR1B1 or AKR1A1 | -
HMR_8507 | NAD+ + propane-1,2-diol -> D-lactaldehyde + H+ + NADH | cytosol | - | PTGR3 or ADH5 | -
HMR_8508 | NAD+ + propane-1,2-diol -> H+ + lactaldehyde + NADH | cytosol | - | PTGR3 or ADH5 | -
Propane-1, 2-Diol:NAD+ 1-Oxidoreductase | H+ + lactaldehyde + NADPH -> NADP+ + propane-1,2-diol | cytosol | 1.1.1.21 | AKR1B1 | -
HMR_8503 | H2O + lactaldehyde + NAD+ -> 2 H+ + L-lactate + NADH | cytosol | 1.2.1.4, 1.2.1.5 | ALDH3B1 or ALDH3A2 or ALDH9A1 or ALDH1A3 | -
HMR_8514 | 2 ferricytochrome C [mitochondria] + L-lactate [cytosol] -> 2 ferrocytochrome C [mitochondria] + 2 H+ [cytosol] + pyruvate [cytosol] | several | 1.1.2.4 | CYB5D1 | -
HMR_3854 | H+ + methylglyoxal + NADH -> lactaldehyde + NAD+ | cytosol | 1.1.1.21 | AKR1B1 | -
HMR_8497 | H+ + methylglyoxal + NADPH -> hydroxyacetone + NADP+ | cytosol | 1.1.1.21, 1.1.1.2 | AKR7A2 or AKR1B1 or AKR1A1 | -
HMR_8500 | H+ + hydroxyacetone + NADPH -> NADP+ + propane-1,2-diol | cytosol | 1.1.1.21, 1.1.1.2 | AKR7A2 or AKR1B1 or AKR1A1 | -
HMR_8501 | H+ + methylglyoxal + NADPH -> D-lactaldehyde + NADP+ | cytosol | 1.1.1.79, 1.1.1.81 | GRHPR | -

Genes: ALDH3B1, ALDH1A3, GLO1, GLOD4, AKR1B1, HAGH, HAGHL, CYB5D1, ME2, ME3, ME1, PCK2, PC, PKM, AKR7A2, AKR1A1, GRHPR, ADH5, ALDH3A2, ALDH9A1, ALDH1B1, PTGR3, AUH, LDHB, LDHA, UEVLD